Pathway: Xylene degradation - Diaphorobacter sp. JS3051
KEGG pathway dis00622
Organism: Diaphorobacter sp. JS3051 (Prokaryotes > Bacteria > Betaproteobacteria > Diaphorobacter)
Derived from the reference map by orthology, which does not show that the pathway is active here.
Only part of this genome's gene assignments is listed here.
Class: Metabolism > Xenobiotics biodegradation and metabolism

## Reactions
  2-Hydroxy-2,4-pentadienoate => 4-Hydroxy-2-oxopentanoate. 2-Hydroxy-2,4-pentadienoate + H2O <=> 4-Hydroxy-2-oxopentanoate (R02601, EC 4.2.1.80). Catalysed by 2-oxopent-4-enoate/cis-2-oxohex-4-enoate hydratase: dmpE (I3K84_11925).
  4-Hydroxy-2-oxopentanoate => Pyruvate + Acetaldehyde. Acetaldehyde + Pyruvate <=> 4-Hydroxy-2-oxopentanoate (R00750, EC 4.1.3.39). Catalysed by 4-hydroxy-2-oxovalerate/4-hydroxy-2-oxohexanoate aldolase: dmpG (I3K84_11915).
  2-Hydroxy-5-methyl-cis,cis-muconic semialdehyde => 2-Hydroxy-5-methyl-cis,cis-muconate. 2-Hydroxy-5-methyl-cis,cis-muconic semialdehyde + NAD+ + H2O <=> 2-Hydroxy-5-methyl-cis,cis-muconate + NADH + H+ (R05353, EC 1.2.1.85). Catalysed by aminomuconate-semialdehyde/2-hydroxymuconate-6-semialdehyde dehydrogenase: I3K84_11930.
  2-Oxo-5-methyl-cis-muconate => 2-Hydroxy-cis-hex-2,4-dienoate. 2-Oxo-5-methyl-cis-muconate <=> 2-Hydroxy-cis-hex-2,4-dienoate + CO2 (R05374, EC 4.1.1.77). Catalysed by 2-oxo-3-hexenedioate decarboxylase: dmpH (I3K84_11910).
  2-Hydroxy-cis-hex-2,4-dienoate => 4-Hydroxy-2-oxohexanoic acid. 2-Hydroxy-cis-hex-2,4-dienoate + H2O <=> 4-Hydroxy-2-oxohexanoic acid (R05864, EC 4.2.1.132). Catalysed by 2-oxopent-4-enoate/cis-2-oxohex-4-enoate hydratase: dmpE.
  4-Hydroxy-2-oxohexanoic acid => Pyruvate + Propanal. Propanal + Pyruvate <=> 4-Hydroxy-2-oxohexanoic acid (R05298, EC 4.1.3.43). Catalysed by 4-hydroxy-2-oxovalerate/4-hydroxy-2-oxohexanoate aldolase: dmpG.
